Cardiolipin Biosynthesis CL(14:0/15:0/15:0/22:0) (PW008682)

Organism: Saccharomyces cerevisiae S288C
Source: YMDB

Reactions of these enzymes among the pathway's metabolites:
1. PA(14:0/15:0) + Hydrogen Ion + Cytidine triphosphate => Pyrophosphate + CDP-DG(14:0/15:0); enzyme: Phosphatidate cytidylyltransferase (CDS1), Phosphatidate cytidylyltransferase, mitochondrial (TAM41)
2. CDP-DG(14:0/15:0) + Glycerol 3-phosphate => PGP(14:0/15:0) + Hydrogen Ion + Cytidine monophosphate; enzyme: CDP-diacylglycerol--glycerol-3-phosphate 3-phosphatidyltransferase (PGS1)
3. PGP(14:0/15:0) + Water => Phosphate + PG(14:0/15:0); enzyme: Phosphatidylglycerophosphatase GEP4, mitochondrial (GEP4)
4. PG(14:0/15:0) + CDP-DG(15:0/22:0) => Cytidine monophosphate + Hydrogen Ion + CL(14:0/15:0/15:0/22:0); enzyme: Cardiolipin synthase (CRD1)
5. CL(14:0/15:0/15:0/22:0) => 1-MLCL(0:0/15:0/15:0/22:0); enzyme: Cld1p (N1P9W4)
6. 2-MLCL(15:0/15:0/22:0/0:0) => CL(14:0/15:0/15:0/22:0); enzyme: Taz1p (N1NWI7)

Proteins:
Probable 1-acyl-sn-glycerol-3-phosphate acyltransferase (SLC1, YDL052C, P33333); Glycerol-3-phosphate O-acyltransferase 1 (GPT1, YBL011W, P32784); Glycerol-3-phosphate O-acyltransferase 2 (GPT2, YKR067W, P36148); Lysophospholipid acyltransferase (ALE1, YOR175C, Q08548); CDP-diacylglycerol--glycerol-3-phosphate 3-phosphatidyltransferase (PGS1, YCL004W, P25578); Phosphatidate cytidylyltransferase (CDS1, YBR029C, P38221); Cardiolipin synthase (CRD1, YDL142C, Q07560); Lipase 5 (TGL5, YOR081C, Q12043); Lipase 4 (TGL4, YKR089C, P36165); Phosphatidylglycerophosphatase GEP4, mitochondrial (GEP4, YHR100C, P38812); Taz1p (N1NWI7); Cld1p (N1P9W4); Mitochondrial distribution and morphology protein 35 (MDM35, YKL053C-A, O60200); Mitochondrial distribution and morphology protein 10 (MDM10, YAL010C, P18409); Maintenance of mitochondrial morphology protein 1 (MMM1, YLL006W, P41800); Mitochondrial distribution and morphology protein 34 (MDM34, YGL219C, P53083); Phosphatidate cytidylyltransferase, mitochondrial (TAM41, YGR046W, P53230); Protein UPS1, mitochondrial (UPS1, YLR193C, Q05776); Lysophosphatidic acid:oleoyl-CoA acyltransferase 1 (LOA1, YPR139C, Q06508); Mitochondrial distribution and morphology protein 12 (MDM12, YOL009C, Q92328)

Metabolites:
Coenzyme A; Glycerol 3-phosphate; Pyrophosphate; LPA(16:0/0:0); Cytidine triphosphate; Palmityl-CoA; Dihydroxyacetone phosphate; Cytidine monophosphate; NADPH; NADP; hexadec-2-enoyl-CoA; palmitoyl-CoA; hydron; water; phosphate; PA(16:0/16:1(9Z)); CL(14:0/15:0/15:0/22:0); 1-MLCL(0:0/15:0/15:0/22:0); 2-MLCL(15:0/15:0/22:0/0:0); CDP-DG(14:0/15:0); CDP-DG(15:0/22:0); PA(14:0/15:0); PGP(14:0/15:0); PG(14:0/15:0); Glycerone phosphate